De Novo Triacylglycerol Biosynthesis TG(a-21:0/19:0/12:0) (SMP0038098, PW039002)

Organism: Homo sapiens
Category: Metabolic

Summary
A triglyceride (TG, triacylglycerol, TAG, or triacylglyceride) is an ester derived from glycerol and three fatty acids. Triglycerides are the main constituents of body fat in humans and other animals, as well as vegetable fat. They are also present in the blood to enable the bidirectional transference of adipose fat and blood glucose from the liver, and are a major component of human skin oils. (Wikipedia) De novo biosynthesis of triglycerides is also known as the phosphatidic acid pathway, and it is mainly associated with the liver and adipose tissue. All membrane-localized enzymes are coloured dark green in the image. First, dihydroxyacetone phosphate (or glycerone phosphate) from glycolysis is used by the cytosolic enzyme glycerol-3-phosphate dehydrogenase [NAD(+)] to synthesize sn-glycerol 3-phosphate. Second, the mitochondrial outer membrane enzyme glycerol-3-phosphate acyltransferase esterifies an acyl-group to the sn-1 position of sn-glycerol 3-phosphate to form 1-acyl-sn-glycerol 3-phosphate (lysophosphatidic acid or LPA). The next three steps are localized to the endoplasmic reticulum membrane. The enzyme 1-acyl-sn-glycerol-3-phosphate acyltransferase converts LPA into phosphatidic acid (1,2-diacyl-sn-glycerol 3-phosphate) by esterifying an acyl-group to the sn-2 position of the glycerol backbone. Next, magnesium-dependent phosphatidate phosphatase catalyzes the conversion of phosphatidic acid into diacylglycerol. Last, the enzyme diacylglycerol O-acyltransferase synthesizes triacylglycerol from diacylglycerol and a fatty acyl-CoA.

Proteins
Glycerol-3-phosphate acyltransferase 1, mitochondrial (GPAM, Q9HCL2); Glycerol-3-phosphate dehydrogenase [NAD(+)], cytoplasmic (GPD1, P21695); 1-acyl-sn-glycerol-3-phosphate acyltransferase alpha (AGPAT1, Q99943); Diacylglycerol O-acyltransferase 1 (DGAT1, O75907); Phosphatidate phosphatase LPIN1 (LPIN1, Q14693)

Metabolites
Anteisoheneicosanoyl-CoA; Coenzyme A; DG(a-21:0/19:0/0:0); Dihydroxyacetone phosphate; Glycerol 3-phosphate; Hydrogen Ion; LPA(a-21:0/0:0); Lauroyl-CoA; NAD; NADH; Nonadecanoyl-CoA; PA(a-21:0/19:0); Phosphate; TG(a-21:0/19:0/12:0); Water

Steps
1. NADH + Dihydroxyacetone phosphate + Hydrogen Ion => NAD + Glycerol 3-phosphate; enzyme: Glycerol-3-phosphate dehydrogenase [NAD(+)], cytoplasmic (GPD1)
2. Anteisoheneicosanoyl-CoA + Glycerol 3-phosphate => Coenzyme A + LPA(a-21:0/0:0); enzyme: Glycerol-3-phosphate acyltransferase 1, mitochondrial (GPAM)
3. Nonadecanoyl-CoA + LPA(a-21:0/0:0) => Coenzyme A + PA(a-21:0/19:0); enzyme: 1-acyl-sn-glycerol-3-phosphate acyltransferase alpha (AGPAT1)
4. Water + PA(a-21:0/19:0) => DG(a-21:0/19:0/0:0) + Phosphate; enzyme: Phosphatidate phosphatase LPIN1 (LPIN1)
5. DG(a-21:0/19:0/0:0) + Lauroyl-CoA => Coenzyme A + TG(a-21:0/19:0/12:0); enzyme: Diacylglycerol O-acyltransferase 1 (DGAT1)

Linked pathways
Glycolysis via Dihydroxyacetone phosphate

References
PMID 18238778, PMID 21873652, PMID 16214399, PMID 8944226, PMID 24549054, PMID 7772607, PMID 14702039, PMID 17974005